BbovisT2Bo (maureencarey/paradigm): genome-scale metabolic model of an organism or community that the file does not name
File with_biomass_BbovisT2Bo.xml in the GitHub repository maureencarey/paradigm.

The model has 1054 reactions, 1039 metabolites and 284 genes. Metabolites by compartment: cytosol 906, extracellular space 120, periplasm 10, mitochondrion 2, extracellular 1.
The model file names no subsystems; reactions are grouped by the subsystem or pathway that their identifiers have in BiGG, VMH, KEGG or MetaCyc, so a group may be only a fragment of its pathway.

Subsystems (reactions, genes):
- Reactions with no subsystem: 170, 51
- Exchange and demand reactions: 122, 0
- Transport: 94, 26
- Glycerophospholipid metabolism: 62, 13
- Cofactor and Prosthetic Group Biosynthesis: 62, 45
- Nucleotide Salvage Pathway: 57, 29
- Transport, extracellular: 41, 5
- Cell Envelope Biosynthesis: 30, 7
- Fatty acid synthesis: 30, 2
- Glycolysis / Gluconeogenesis: 22, 18
- tRNA charging: 20, 35
- Alternate Carbon Metabolism: 18, 16
- Purine and Pyrimidine Biosynthesis: 18, 18
- Citric Acid Cycle: 13, 13
- Fatty Acid Metabolism: 12, 4
- Oxidative Phosphorylation: 11, 18
- Phospholipid Biosynthesis: 11, 11
- N-Glycan biosynthesis: 11, 6
- Lipids: 11, 4
- Membrane Lipid Metabolism: 10, 2
- Transport, Inner Membrane: 9, 3
- Fatty acid activation: 8, 3
- Arginine and proline metabolism: 7, 6
- Pentose phosphate pathway: 7, 5
- Cysteine Metabolism: 7, 12
- Fatty acid elongation: 7, 2
- Methionine Metabolism: 6, 5
- Nucleotide Metabolism: 6, 3
- Sterol Metabolism: 6, 2
- Purine metabolism: 6, 6
- Glutamate metabolism: 5, 6
- Glycerolipid metabolism: 5, 3
- Cholesterol metabolism: 5, 3
- Tyrosine, Tryptophan, and Phenylalanine Metabolism: 4, 2
- Glycine, serine and threonine metabolism: 4, 4
- Vitamins & Cofactor Biosynthesis: 4, 1
- Pyruvate metabolism: 4, 2
- Membrane bioenergetics: 4, 3
- Alanine and Aspartate Metabolism: 3, 4
- Folate Metabolism: 3, 3
- Lipopolysaccharide Biosynthesis / Recycling: 3, 2
- Anaplerotic Reactions: 3, 3
- Histidine metabolism: 3, 3
- Aromatic Compounds Degradation, Toluene Pathway: 3, 1
- Polyprenyl Metabolism: 3, 2
- Drug metabolism - other enzymes: 3, 3
- Nucleotides: 3, 3
- TCA cycle: 3, 4
- Lysine metabolism: 3, 3
- Pyrimidine metabolism: 3, 3
- Energy Metabolism: 3, 5
- Fructose and mannose metabolism: 3, 2
- Starch and sucrose metabolism: 3, 3
- Valine, leucine and isoleucine degradation: 3, 4
- Aromatic Compounds Degradation, B Ketoadipate pathway: 3, 1
- Selenoamino acid metabolism: 3, 2
- One carbon pool by folate: 3, 1
- Folate biosynthesis: 3, 1
- Biomass and maintenance functions: 2, 5
- Gluconeogenesis: 2, 3
- Redox Metabolism: 2, 1
- Inositol phosphate metabolism: 2, 1
- Lipid & Cell Wall Metabolism: 2, 1
- Nitrogen metabolism: 2, 2
- Pantothenate and CoA biosynthesis: 2, 1
- Fatty Acid Degradation: 2, 3
- Membrane Metabolism: 2, 1
- Methylglyoxal Metabolism: 2, 2
- Carbohydrates and related molecules: 2, 2
- Sphingolipid metabolism: 2, 1
- Respiratory chain: 2, 2
- Glutathione metabolism: 2, 0
- Aminosugars metabolism: 1, 1
- Teichoic acid biosynthesis: 1, 1
- Ubiquinone Biosynthesis: 1, 1
- Vitamins and Cofactor Biosynthesis: 1, 1
- Cofactor recycling: 1, 1
- Transport, mitochondria: 1, 1
- ROS Detoxification: 1, 1
- Cofactor and Prosthetic Group Metabolism: 1, 4
- Riboflavin metabolism: 1, 1
- Fatty acid biosynthesis: 1, 1
- Transport, Mitochondrial: 1, 1
- CoA Biosynthesis: 1, 1
- Phosphate and sulfur: 1, 1
- Glycine and Serine Metabolism: 1, 1
- Other Amino Acid Metabolism: 1, 1
- Quinone Biosynthesis: 1, 3
- Phenylalanine metabolism: 1, 1
- Nitrite metabolism: 1, 1
- Transport of unknown mechanism: 1, 1
- Terpenoid backbone biosynthesis: 1, 1
- Alanine, aspartate and glutamate metabolism: 1, 1
- Pyruvate metabolism;Glyoxylate metabolism: 1, 1
- Valine, leucine, and isoleucine metabolism: 1, 1
- Lipid Metabolism: 1, 1
- Translation: 1, 1
- Central Metabolism: 1, 1
- Thiamin Biosynthesis: 1, 1
- Photosynthesis: 1, 2
- Biosynthesis of unsaturated fatty acids: 1, 1
- Cofactor biosynthesis: Riboflavin biosynthesis: 1, 2
- Alternate Carbon, Butanediol Metabolism: 1, 3
- Secondary transporters: 1, 0
- Pyruvate Met: 1, 0
- Phosphoglycerolipid metabolism: 1, 0
- ARG transport: 1, 0
- Glycolysis/Gluconeogensis/Butanoate metabolism: 1, 0
- Intracellular demand: 1, 0

Biomass reaction generic_biomass: 0.1364 L-Alanine + 0.1349 L-Arginine + 0.6245 L-Asparagine + 0.2994 L-Aspartate + 60.01 ATP + 0.0674 L-Cysteine + 0.1353 L-Glutamine + 0.3505 L-Glutamate + 0.1827 Glycine + 0.1063 L-Histidine + 0.3566 L-Isoleucine + 0.3405 L-Leucine + 0.5124 L-Lysine + 0.1019 L-Methionine + 0.1823 L-Phenylalanine + 0.1085 L-Proline + 0.3055 L-Serine + 0.2045 L-Threonine + 0.02095 L-Tryptophan + 0.1379 L-Tyrosine + 0.203 L-Valine => 59.81 ADP + biomass + 59.81 H+ + 59.806 Phosphate

Biomass reaction protein aggregate reaction for biomass: 0.1364 L-Alanyl-tRNA(Ala) + 0.1349 L-Arginyl-tRNA(Arg) + 0.6245 L-Asparaginyl-tRNA(Asn) + 0.2994 L-Aspartyl-tRNA(Asp) + 0.0674 L-Cysteinyl-tRNA(Cys) + 0.1 N Formylmethionyl tRNA + 0.1353 L-Glutaminyl-tRNA(Gln) + 0.3505 L-Glutamyl-tRNA(Glu) + 0.1827 Glycyl-tRNA(Gly) + 0.1063 L-Histidyl-tRNA(His) + 0.3566 L-Isoleucyl-tRNA(Ile) + 0.3405 L-Leucyl-tRNA(Leu) + 0.5124 L-Lysine-tRNA (Lys) + 0.1019 L-Methionyl-tRNA (Met) + 0.1823 L-Phenylalanyl-tRNA(Phe) + 0.1085 L-Prolyl-tRNA(Pro) + 0.3055 L-Seryl-tRNA(Ser) + 0.2045 L-Threonyl-tRNA(Thr) + 0.02095 L-Tryptophanyl-tRNA(Trp) + 0.1379 L-Tyrosyl-tRNA(Tyr) + 0.203 L-Valyl-tRNA(Val) => protein